One subsystem of 115544.0 (lanl/friendlyNets), a genome-scale metabolic model of Parasporobacterium paucivorans: 3 reactions.
The model file names no subsystems; reactions are grouped by the subsystem or pathway that their identifiers have in BiGG, VMH, KEGG or MetaCyc, so a group may be only a fragment of its pathway.

- NADPH + O2 + H+ + 3-Octaprenyl-4-hydroxybenzoate -> 3,4-dihydroxy-5-all-trans-octaprenylbenzoate + H2O + NADP in the cytosol. RXN-9277 (EC 1.14.13.-), no gene assigned.
- S-Adenosyl-L-methionine + 3,4-dihydroxy-5-all-trans-octaprenylbenzoate -> S-Adenosyl-homocysteine + H+ + 3-(3,7,11,15,19,23-octamethyltetracosa-2,6,10,14,18,22-hexaenyl) -4-hydroxy-5-methoxy-benzoic acid in the cytosol. 3-octaprenyl-4,5-dihydroxybenzoate methyltransferase (EC 2.1.1.114), no gene assigned.
- 3-(3,7,11,15,19,23-octamethyltetracosa-2,6,10,14,18,22-hexaenyl) -4-hydroxy-5-methoxy-benzoic acid + H+ -> CO2 + 2-Octaprenyl-6-methoxyphenol in the cytosol. RXN-9283 (EC 4.1.1.-), no gene assigned.

Subsystem: ubiquinol-8 biosynthesis (eukaryotic)